Cardiolipin Biosynthesis CL(18:0/22:5(4Z,7Z,10Z,13Z,16Z)/16:0/18:1(9Z)) (SMP0651213)

Organism: Rattus norvegicus
Category: Metabolite Pathway / Metabolic
Propagated by homology from SMP0213333

Description:
Cardiolipin (CL) is an important component of the inner mitochondrial membrane where it constitutes about 20% of the total lipid composition. It is essential for the optimal function of numerous enzymes that are involved in mitochondrial energy metabolism (Wikipedia). Cardiolipin biosynthesis occurs mainly in the mitochondria, but there also exists an alternative synthesis route for CDP-diacylglycerol that takes place in the endoplasmic reticulum. This second route may supplement this pathway. All membrane-localized enzymes are coloured dark green in the image. First, dihydroxyacetone phosphate (or glycerone phosphate) from glycolysis is used by the cytosolic enzyme glycerol-3-phosphate dehydrogenase [NAD(+)] to synthesize sn-glycerol 3-phosphate. Second, the mitochondrial outer membrane enzyme glycerol-3-phosphate acyltransferase esterifies an acyl-group to the sn-1 position of sn-glycerol 3-phosphate to form 1-acyl-sn-glycerol 3-phosphate (lysophosphatidic acid or LPA). Third, the enzyme 1-acyl-sn-glycerol-3-phosphate acyltransferase converts LPA into phosphatidic acid (PA or 1,2-diacyl-sn-glycerol 3-phosphate) by esterifying an acyl-group to the sn-2 position of the glycerol backbone. PA is then transferred to the inner mitochondrial membrane to continue cardiolipin synthesis. Fourth, magnesium-dependent phosphatidate cytidylyltransferase catalyzes the conversion of PA into CDP-diacylglycerol. Fifth, CDP-diacylglycerol--glycerol-3-phosphate 3-phosphatidyltransferase synthesizes phosphatidylglycerophosphate (PGP). Sixth, phosphatidylglycerophosphatase and protein-tyrosine phosphatase dephosphorylates PGP to form phosphatidylglycerol (PG). Last, cardiolipin synthase catalyzes the synthesis of cardiolipin by transferring a phosphatidyl group from a second CDP-diacylglycerol to PG. It requires a divalent metal cation cofactor.

References:
PMID 15057822, PMID 22673903, PMID 15489334, PMID 15632090